One subsystem of Serinicoccus-marinus (paromita98/RECONSTRUCTION-OF-GENOME-SCALE-METABOLIC-MODEL), a genome-scale metabolic model of Serinicoccus marinus: 17 reactions and 1 gene.

- ATP + 2'-Deoxy-5-hydroxymethylcytidine-5'-diphosphate <-> ADP + 2'-Deoxy-5-hydroxymethylcytidine-5'-triphosphate in the cytosol. ATP:2'-deoxy-5-hydroxymethylcytidine-5'-diphosphate phosphotransferase (EC 2.7.4.6), no gene assigned.
- ATP + UDP <-> ADP + UTP in the cytosol. ATP:UDP phosphotransferase (EC 2.7.4.6), no gene assigned.
- ATP + GDP <-> ADP + GTP in the cytosol. ATP:GDP phosphotransferase (EC 2.7.4.6), no gene assigned.
- ATP + NDP <-> ADP + NTP in the cytosol. ATP:nucleoside-diphosphate phosphotransferase (EC 2.7.4.6), no gene assigned.
- ATP + CDP <-> ADP + CTP in the cytosol. ATP:CDP phosphotransferase (EC 2.7.4.6), no gene assigned.
- ATP + IDP <-> ADP + ITP in the cytosol. ATP:IDP phosphotransferase (EC 2.7.4.6), no gene assigned.
- ATP + dTDP <-> ADP + TTP in the cytosol. ATP:dTDP phosphotransferase (EC 2.7.4.6), no gene assigned.
- ATP + dIDP <-> ADP + dITP in the cytosol. ATP:dIDP phosphotransferase (EC 2.7.4.6), no gene assigned.
- ATP + dADP <-> ADP + dATP in the cytosol. ATP:dADP phosphotransferase (EC 2.7.4.6), no gene assigned.
- ATP + dGDP <-> ADP + dGTP in the cytosol. ATP:dGDP phosphotransferase (EC 2.7.4.6), no gene assigned.
- ATP + dCDP <-> ADP + dCTP in the cytosol. ATP:dCDP phosphotransferase (EC 2.7.4.6), no gene assigned.
- ATP + dUDP <-> ADP + dUTP in the cytosol. ATP:dUDP phosphotransferase (EC 2.7.4.6), no gene assigned.
- ADP + trdrd -> H2O + dADP + trdox in the cytosol. 2'-Deoxyadenosine 5'-diphosphate:oxidized-thioredoxin 2'-oxidoreductase (EC 1.17.4.1), encoded by NZ_CP043808_1_1506321_1504006.
- H2O + trdox + 2'-Deoxyribonucleoside diphosphate <-> trdrd + Ribonucleoside diphosphate in the cytosol. 2'-Deoxyribonucleoside diphosphate:oxidized-thioredoxin 2'-oxidoreductase (EC 1.17.4.1), encoded by NZ_CP043808_1_1506321_1504006.
- GDP + trdrd -> H2O + dGDP + trdox in the cytosol. 2'-Deoxyguanosine 5'-diphosphate:oxidized-thioredoxin 2'-oxidoreductase (EC 1.17.4.1), encoded by NZ_CP043808_1_1506321_1504006.
- UDP + trdrd -> H2O + dUDP + trdox in the cytosol. 2'-Deoxyuridine 5'-diphosphate:oxidized-thioredoxin 2'-oxidoreductase (EC 1.17.4.1), encoded by NZ_CP043808_1_1506321_1504006.
- CDP + trdrd -> H2O + dCDP + trdox in the cytosol. 2'-Deoxycytidine diphosphate:oxidized-thioredoxin 2'-oxidoreductase (EC 1.17.4.1), encoded by NZ_CP043808_1_1506321_1504006.

Subsystem: guanosine deoxyribonucleotides de novo biosynthesis II